One subsystem of Generated by homology with MetaCyc database (JunGeng/Microbiota-D3), a genome-scale metabolic model of Streptococcus mutans UA159: 3 reactions and 4 genes.

1. (S)-2-aceto-2-hydroxybutanoate synthase;acetohydroxybutanoate synthase;pyruvate:2-oxobutanoate acetaldehydetransferase (decarboxylating), EC 2.2.1.6
   2-oxobutanoate + H+ + pyruvate -> (S)-2-aceto-2-hydroxybutanoate + CO2  (system)
   Genes: NP_720696.1 or NP_720697.1
   Rhea 27655; KEGG R08648

2. (R)-2,3-dihydroxy-3-methylpentanoate isomeroreductase;(R)-2,3-dihydroxy-3-methylpentanoate:NADP+ oxidoreductase (isomerizing), EC 1.1.1.86
   (S)-2-aceto-2-hydroxybutanoate + NADPH + H+ -> (R)-2,3-dihydroxy-3-methylpentanoate + NADP+  (system)
   Genes: NP_720698.1
   Rhea 13493

3. 2,3-dihydroxy-3-methylvalerate hydro-lyase;(R)-2,3-dihydroxy-3-methylpentanoate dehydratase;dihydroxy-acid dehydratase, EC 4.2.1.9
   (R)-2,3-dihydroxy-3-methylpentanoate -> (S)-3-methyl-2-oxopentanoate + H2O  (system)
   Genes: NP_722414.1
   Rhea 27695; KEGG R05070

Subsystem: L-isoleucine biosynthesis III